767031.3 (emmamglass/PATHGENN): Selenocompound metabolism
Organism: Prevotella denticola F0289
5 reactions and 16 genes.
The model file names no subsystems; reactions are grouped by the subsystem or pathway that their identifiers have in BiGG, VMH, KEGG or MetaCyc, so a group may be only a fragment of its pathway.
The model names genes by KEGG entries, such as mdx:BTO20_18380. These are probably homologs, not this organism's own genes.

reaction | equation | compartment | EC | gene rule | PMID
rxn32752_c: Hydrogen selenide:NADP+ oxidoreductase | Selenite + 3 NADPH + 4 H+ ⇌ Selenide + 3 H2O + 3 NADP | cytosol | 1.8.1.-, 1.8.1.9 | mdx:BTO20_18380 or mll:B1R94_15795 or mcht:MCHIJ_41150 or tac:Ta0984 or pdn:HMPREF9137_1214 | -
rxn16213_c: methaneselenol:NADP+ oxidoreductase | Methylselenic acid + 2 NADPH + 3 H+ ⇌ 2 H2O + 2 NADP + Methaneselenol | cytosol | 1.8.1.9 | mdx:BTO20_18380 or mll:B1R94_15795 or mcht:MCHIJ_41150 or tac:Ta0984 or pdn:HMPREF9137_1214 | -
rxn03263_c: Selenomethionine methanethiol-lyase (deaminating) | Selenomethionine + H2O ⇌ Methaneselenol + NH3 + 2-Oxobutyrate | cytosol | 4.4.1.1, 4.4.1.11 | cbi:CLJ_B0032 | -
rxn23129_c: ATP:selenate adenylyltransferase | Selenate + ATP ⇌ PPi + Adenylylselenate | cytosol | 2.7.7.4 | aar:Acear_2132 or bra:BRADO1063 or nde:NIDE0411 or swd:Swoo_1687 or apb:SAR116_1532 or mfn:Ga0123462_0407 or fer:FNB15_04195 | -
rxn16206_c: 5-methyltetrahydropteroyltri-L-glutamate:L-selenohomocysteine Se-methyltransferase | Selenohomocysteine + 5-Methyltetrahydropteroyltri-L-glutamate ⇌ Tetrahydropteroyltri-L-glutamate + Selenomethionine | cytosol | 2.1.1.13, 2.1.1.14 | pdn:HMPREF9137_0954 or plab:C6361_35600 or daa:AKL17_2636 | -